One subsystem of Model Exported from COBRA Toolbox (felipeg210303/GEMcompare), a genome-scale metabolic model of an organism or community that the file does not name: 5 reactions.

1. Glycogen phosphorylase, EC 2.4.1.1
   Branching glycogen + Phosphate → D-Glucose 1-phosphate  (cytoplasm)

2. Glucose-1-phosphatase, EC 3.1.3.10
   D-Glucose 1-phosphate + H2O → D-Glucose + Phosphate  (cytoplasm)

3. Fructose 6-phosphate aldolase, EC 4.1.2
   D-Fructose 6-phosphate ⇌ Dihydroxyacetone + Glyceraldehyde 3-phosphate  (cytoplasm)

4. Pyruvate dehydrogenase (lipoamide), EC 1.2.4.1
   H+ + Lipoamide + Pyruvate → S-Acetyldihydrolipoamide + CO2  (cytoplasm)

5. Pyruvate dehydrogenase (dihydrolipoamide) reversible, EC 2.3.1.12, 2.3.1.168
   S-Acetyldihydrolipoamide + CoA ⇌ Acetyl-CoA + Dihydrolipoamide  (cytoplasm)

Subsystem: Glycolysis/Gluconeogenesis